SRR9220524.asm1 (Gibbons-Lab/2021_microbiome_course_data): Butanoate metabolism
Organism: an organism or community that the file does not name
15 reactions and 10 genes.
The model file names no subsystems; reactions are grouped by the subsystem or pathway that their identifiers have in BiGG, VMH, KEGG or MetaCyc, so a group may be only a fragment of its pathway.

1. Alcohol dehydrogenase (butanol) NADP depnedent (ALCD4y), EC 1.1.1.-, 1.1.1.1, 1.1.1.188, 1.1.1.2, 1.1.1.21
   Butanol + NADP+ => Butanal + H+ + NADPH  (cytosol)
   Genes: k141_29_76
   KEGG R03545; MetaNetX MNXR95729

2. Butanol synthase (BTS), EC 1.1.1.-
   Butanal + H+ + NADH <=> 1-Butanol + NAD+  (cytosol)
   Genes: k141_29_76 or k141_39_170
   Rhea 33199, 33200; KEGG R03544; MetaNetX MNXR95728

3. Butanol synthase (NADPH) (BTS_nadph), EC 1.1.1.-, 1.1.1.1, 1.1.1.188, 1.1.1.2, 1.1.1.21
   Butanal + H+ + NADPH => 1-Butanol + NADP+  (cytosol)
   Genes: k141_29_76
   KEGG R03545; MetaNetX MNXR95729

4. 3-HYDROXYBUTYRATE-DEHYDROGENASE-RXN (BDH), EC 1.1.1.30
   (R)-3-Hydroxybutanoate + NAD+ <=> Acetoacetate + H+ + NADH  (cytosol)
   Genes: k141_17_40
   Rhea 20521, 20522; KEGG R01361; MetaNetX MNXR96232

5. BNOCA
   Butanoyl-CoA + H+ + NADPH => Butanal + CoA + NADP+  (cytosol)
   Genes: k141_29_76

6. Butyryl-coA reductase (NADH) (BTCOARx), EC 1.2.1.10, 1.2.1.57, 1.2.1.87
   Butanoyl-CoA + H+ + NADH => Butanal + CoA + NAD+  (cytosol)
   Genes: k141_29_76
   Rhea 22968, 22969; KEGG R01172; MetaNetX MNXR96320

7. Butyrate kinase (BUTKr), EC 2.7.2.7
   ATP + Butyrate (n-C4:0) <=> ADP + Butanoyl phosphate  (cytosol)
   MetaNetX MNXR96349

8. Phosphate butyryltransferase (PBUTT), EC 2.3.1.19
   Butanoyl-CoA + Phosphate <=> Butanoyl phosphate + CoA  (cytosol)
   Genes: k141_59_6
   Rhea 20892, 20893; KEGG R01174; MetaNetX MNXR102390

9. HCO3 equilibration reaction (HCO3E), EC 4.2.1.1
   CO2 + H2O <=> H+ + Bicarbonate  (cytosol)
   Genes: none (spontaneous)
   Rhea 10748, 10749; KEGG R00132, R10092; MetaNetX MNXR100482

10. HMGL_2
   Hydroxymethylglutaryl CoA => Acetoacetate + Acetyl-CoA  (cytosol)
   Genes: k141_31_188

11. AAAN
   Acetaldehyde + Acetyl-CoA + H+ + NADH <=> S-acetoin + CoA + NAD+  (cytosol)
   Genes: k141_24_76 and k141_64_47 and k141_64_48

12. Acetoin dehydrogenase (ACTD), EC 1.1.1.303
   R Acetoin + NAD+ => Diacetyl + H+ + NADH  (cytosol)
   Genes: k141_51_36
   Rhea 22900, 22901; KEGG R02855; MetaNetX MNXR95419

13. ACTD_1
   Diacetyl + NADH + H+ => R Acetoin + NAD+  (cytosol)
   Genes: k141_50_8

14. Acetoin dehydrogenase (ACTDa)
   R Acetoin + NADP+ => Diacetyl + H+ + NADPH  (cytosol)
   Genes: k141_51_36
   KEGG R02856; MetaNetX MNXR95421

15. SAOR
   Diacetyl + NADH + H+ => S-acetoin + NAD+  (cytosol)
   Genes: k141_50_8

Genes: k141_24_76, k141_64_47, k141_64_48, k141_51_36, k141_50_8, k141_29_76, k141_17_40, k141_39_170, k141_31_188, k141_59_6